E. coli iJR904 (bioasp/meneco-pp): Glycerophospholipid metabolism (part 1 of 2)
Organism: an organism or community that the file does not name
197 reactions.
The model file names no subsystems; reactions are grouped by the subsystem or pathway that their identifiers have in BiGG, VMH, KEGG or MetaCyc, so a group may be only a fragment of its pathway.

- Dodecanoyl-ACP (n-C12:0ACP) + H+ + Phosphate → ACP + Dodecanoly-phosphate (n-C12:0) in the cytosol. Acyl-(acyl carrier protein):phosphate acyltransferase (C12:0), no gene assigned.
- Dodecanoly-phosphate (n-C12:0) + H2O → Dodecanoate (n-C12:0) + 2 H+ + Phosphate in the cytosol. Acylphosphatase (C12:0), no gene assigned.
- 2-Acyl-sn-glycero-3-phosphoethanolamine (n-C12:0) + ATP C10H12N5O13P3 + Dodecanoate (n-C12:0) → Diphosphate + AMP C10H12N5O7P + Phosphatidylethanolamine (didodecanoyl, n-C12:0) in the cytosol. 2-acyl-glycerophospho-ethanolamine acyltransferase (n-C12:0), no gene assigned.
- 2-Acyl-sn-glycero-3-phosphoglycerol (n-C12:0) + ATP C10H12N5O13P3 + Dodecanoate (n-C12:0) → Phosphatidylglycerol (didodecanoyl, n-C12:0) + Diphosphate + AMP C10H12N5O7P in the cytosol. 2-acyl-glycerophospho-glycerol acyltransferase (n-C12:0), no gene assigned.
- 2-Acyl-sn-glycero-3-phosphoglycerol (n-C12:0) + Phosphatidylglycerol (didodecanoyl, n-C12:0) → Glycerophosphoglycerol + Acyl phosphatidylglycerol (n-C12:0) in the cytosol. Lysophospholipase L2 (acyltransferase, 2-acyl-glycerophosphoglycerol, n-C12:0), no gene assigned.
- Glycerophosphoglycerol + H2O → H+ + Glycerol 3-phosphate + Glycerol in the cytosol. Glycerophosphodiester phosphodiesterase (Glycerophosphoglycerol) (EC 3.1.4.46), no gene assigned.
- Glycerol 3-phosphate + Tetradecanoyl-phosphate (n-C14:0) → 1-tetradecanoyl-sn-glycerol 3-phosphate + H+ + Phosphate in the cytosol. Acyl-phosphate:glycerol-3-phosphate acyltransferase (C14:0), no gene assigned.
- 1-tetradecanoyl-sn-glycerol 3-phosphate + Myristoyl-ACP (n-C14:0ACP) → 1,2-ditetradecanoyl-sn-glycerol 3-phosphate + ACP in the cytosol. 1-tetradecanoyl-sn-glycerol 3-phosphate O-acyltransferase (n-C14:0) (EC 2.3.1.51), no gene assigned.
- Glycerol 3-phosphate + Tetradecanoyl-phosphate (n-C14:1) → H+ + Phosphate + 1-tetradec-7-enoyl-sn-glycerol 3-phosphate in the cytosol. Acyl-phosphate:glycerol-3-phosphate acyltransferase (C14:1), no gene assigned.
- 1-tetradec-7-enoyl-sn-glycerol 3-phosphate + Cis-tetradec-7-enoyl-[acyl-carrier protein] (n-C14:1) → 1,2-ditetradec-7-enoyl-sn-glycerol 3-phosphate + ACP in the cytosol. 1-tetradec-7-enoyl-sn-glycerol 3-phosphate O-acyltransferase (n-C14:1) (EC 2.3.1.51), no gene assigned.
- H2O + 1,2-ditetradec-7-enoyl-sn-glycerol 3-phosphate → 1,2-Diacyl-sn-glycerol (ditetradec-7-enoyl, n-C14:1) + Phosphate in the cytosol. Phosphatidate phosphatase (n-C14:1), no gene assigned.
- 1,2-Diacyl-sn-glycerol (ditetradec-7-enoyl, n-C14:1) + ATP C10H12N5O13P3 → ADP C10H12N5O10P2 + H+ + 1,2-ditetradec-7-enoyl-sn-glycerol 3-phosphate in the cytosol. Diacylglycerol kinase (n-C14:1), no gene assigned.
- Glycerol 3-phosphate + Hexadecanoyl-phosphate (n-C16:0) → H+ + Phosphate + 1-hexadecanoyl-sn-glycerol 3-phosphate in the cytosol. Acyl-phosphate:glycerol-3-phosphate acyltransferase (C16:0), no gene assigned.
- 1-hexadecanoyl-sn-glycerol 3-phosphate + Palmitoyl-ACP (n-C16:0ACP) → ACP + 1,2-dihexadecanoyl-sn-glycerol 3-phosphate in the cytosol. 1-hexadecanoyl-sn-glycerol 3-phosphate O-acyltransferase (n-C16:0) (EC 2.3.1.51), no gene assigned.
- CTP C9H12N3O14P3 + H+ + 1,2-dihexadecanoyl-sn-glycerol 3-phosphate → CDP-1,2-dihexadecanoylglycerol + Diphosphate in the cytosol. CDP-diacylglycerol synthetase (n-C16:0) (EC 2.7.7.41), no gene assigned.
- CDP-1,2-dihexadecanoylglycerol + H2O → 2 H+ + CMP C9H12N3O8P + 1,2-dihexadecanoyl-sn-glycerol 3-phosphate in the cytosol. CDP-Diacylglycerol pyrophostatase (n-C16:0) (EC 3.6.1.26), no gene assigned.
- H2O + 1,2-dihexadecanoyl-sn-glycerol 3-phosphate → Phosphate + 1,2-Diacyl-sn-glycerol (dihexadecanoyl, n-C16:0) in the cytosol. Phosphatidate phosphatase (n-C16:0) (EC 3.1.3.4), no gene assigned.
- 1,2-Diacyl-sn-glycerol (dihexadecanoyl, n-C16:0) + ATP C10H12N5O13P3 → ADP C10H12N5O10P2 + H+ + 1,2-dihexadecanoyl-sn-glycerol 3-phosphate in the cytosol. Diacylglycerol kinase (n-C16:0) (EC 2.7.1.107), no gene assigned.
- CDP-1,2-dihexadecanoylglycerol + Glycerol 3-phosphate → H+ + Phosphatidylglycerophosphate (dihexadecanoyl, n-C16:0) + CMP C9H12N3O8P in the cytosol. Phosphatidylglycerol synthase (n-C16:0) (EC 2.7.8.5), no gene assigned.
- H2O + Phosphatidylglycerophosphate (dihexadecanoyl, n-C16:0) → Phosphatidylglycerol (dihexadecanoyl, n-C16:0) + Phosphate in the cytosol. Phosphatidylglycerol phosphate phosphatase (n-C16:0) (EC 3.1.3.27), no gene assigned.
- 2-Acyl-sn-glycero-3-phosphoglycerol (n-C16:0) + Phosphatidylglycerol (dihexadecanoyl, n-C16:0) → Glycerophosphoglycerol + Acyl phosphatidylglycerol (n-C16:0) in the cytosol. Lysophospholipase L2 (acyltransferase, 2-acyl-glycerophosphoglycerol, n-C16:0), no gene assigned.
- CDP-1,2-dihexadecanoylglycerol + ser-L → Phosphatidylserine (dihexadecanoyl, n-C16:0) + H+ + CMP C9H12N3O8P in the cytosol. Phosphatidylserine syntase (n-C16:0) (EC 2.7.8.8), no gene assigned.
- Glycerol 3-phosphate + Hexadecanoyl-phosphate (n-C16:1) → H+ + 1-hexadec-9-enoyl-sn-glycerol 3-phosphate + Phosphate in the cytosol. Acyl-phosphate:glycerol-3-phosphate acyltransferase (C16:1), no gene assigned.
- 1-hexadec-9-enoyl-sn-glycerol 3-phosphate + Cis-hexadec-9-enoyl-[acyl-carrier protein] (n-C16:1) → ACP + 1,2-dihexadec-9-enoyl-sn-glycerol 3-phosphate in the cytosol. 1-hexadec-7-enoyl-sn-glycerol 3-phosphate O-acyltransferase (n-C16:1) (EC 2.3.1.51), no gene assigned.
- CTP C9H12N3O14P3 + H+ + 1,2-dihexadec-9-enoyl-sn-glycerol 3-phosphate → CDP-1,2-dihexadec-9-enoylglycerol + Diphosphate in the cytosol. CDP-diacylglycerol synthetase (n-C16:1) (EC 2.7.7.41), no gene assigned.
- CDP-1,2-dihexadec-9-enoylglycerol + H2O → 2 H+ + 1,2-dihexadec-9-enoyl-sn-glycerol 3-phosphate + CMP C9H12N3O8P in the cytosol. CDP-Diacylglycerol pyrophostatase (n-C16:1) (EC 3.6.1.26), no gene assigned.
- H2O + 1,2-dihexadec-9-enoyl-sn-glycerol 3-phosphate → 1,2-Diacyl-sn-glycerol (dihexadec-9-enoyl, n-C16:1) + Phosphate in the cytosol. Phosphatidate phosphatase (n-C16:1), no gene assigned.
- 1,2-Diacyl-sn-glycerol (dihexadec-9-enoyl, n-C16:1) + ATP C10H12N5O13P3 → ADP C10H12N5O10P2 + H+ + 1,2-dihexadec-9-enoyl-sn-glycerol 3-phosphate in the cytosol. Diacylglycerol kinase (n-C16:1), no gene assigned.
- CDP-1,2-dihexadec-9-enoylglycerol + Glycerol 3-phosphate → H+ + Phosphatidylglycerophosphate (dihexadec-9-enoyl, n-C16:1) + CMP C9H12N3O8P in the cytosol. Phosphatidylglycerol synthase (n-C16:1) (EC 2.7.8.5), no gene assigned.
- H2O + Phosphatidylglycerophosphate (dihexadec-9-enoyl, n-C16:1) → Phosphate + Phosphatidylglycerol (dihexadec-9-enoyl, n-C16:1) in the cytosol. Phosphatidylglycerol phosphate phosphatase (n-C16:1) (EC 3.1.3.27), no gene assigned.
- 2 S-Adenosyl-L-methionine + Phosphatidylglycerol (dihexadec-9-enoyl, n-C16:1) → 2 H+ + Cyclopropane phosphatidylglycerol (dihexadec-9,10-cyclo-anoyl, n-C16:0 cyclo) + 2 S-Adenosyl-L-homocysteine in the cytosol. Cyclopropane fatty acid synthase (Phosphatidylglycerol, n-C16:0) (EC 2.1.1.79), no gene assigned.
- 2-Acyl-sn-glycero-3-phosphoglycerol (n-C16:1) + Phosphatidylglycerol (dihexadec-9-enoyl, n-C16:1) → Acyl phosphatidylglycerol (n-C16:1) + Glycerophosphoglycerol in the cytosol. Lysophospholipase L2 (acyltransferase, 2-acyl-glycerophosphoglycerol, n-C16:1), no gene assigned.
- CDP-1,2-dihexadec-9-enoylglycerol + ser-L → H+ + Phosphatidylserine (dihexadec-9-enoyl, n-C16:1) + CMP C9H12N3O8P in the cytosol. Phosphatidylserine syntase (n-C16:1) (EC 2.7.8.8), no gene assigned.
- Glycerol 3-phosphate + Octadecanoyl-phosphate (n-C18:0) → H+ + 1-octadecanoyl-sn-glycerol 3-phosphate + Phosphate in the cytosol. Acyl-phosphate:glycerol-3-phosphate acyltransferase (C18:0), no gene assigned.
- 1-octadecanoyl-sn-glycerol 3-phosphate + Octadecanoyl-ACP (n-C18:0ACP) → ACP + 1,2-dioctadecanoyl-sn-glycerol 3-phosphate in the cytosol. 1-octadecanoyl-sn-glycerol 3-phosphate O-acyltransferase (n-C18:0) (EC 2.3.1.51), no gene assigned.
- CTP C9H12N3O14P3 + H+ + 1,2-dioctadecanoyl-sn-glycerol 3-phosphate → Diphosphate + CDP-1,2-dioctadecanoylglycerol in the cytosol. CDP-diacylglycerol synthetase (n-C18:0) (EC 2.7.7.41), no gene assigned.
- CDP-1,2-dioctadecanoylglycerol + H2O → 2 H+ + CMP C9H12N3O8P + 1,2-dioctadecanoyl-sn-glycerol 3-phosphate in the cytosol. CDP-Diacylglycerol pyrophostatase (n-C18:0) (EC 3.6.1.26), no gene assigned.
- H2O + 1,2-dioctadecanoyl-sn-glycerol 3-phosphate → Phosphate + 1,2-Diacyl-sn-glycerol (dioctadecanoyl, n-C18:0) in the cytosol. Phosphatidate phosphatase (n-C18:0), no gene assigned.
- 1,2-Diacyl-sn-glycerol (dioctadecanoyl, n-C18:0) + ATP C10H12N5O13P3 → ADP C10H12N5O10P2 + H+ + 1,2-dioctadecanoyl-sn-glycerol 3-phosphate in the cytosol. Diacylglycerol kinase (n-C18:0), no gene assigned.
- CDP-1,2-dioctadecanoylglycerol + Glycerol 3-phosphate → Phosphatidylglycerophosphate (dioctadecanoyl, n-C18:0) + H+ + CMP C9H12N3O8P in the cytosol. Phosphatidylglycerol synthase (n-C18:0) (EC 2.7.8.5), no gene assigned.
- CDP-1,2-dioctadecanoylglycerol + ser-L → H+ + Phosphatidylserine (dioctadecanoyl, n-C18:0) + CMP C9H12N3O8P in the cytosol. Phosphatidylserine syntase (n-C18:0) (EC 2.7.8.8), no gene assigned.
- H+ + Phosphatidylserine (dioctadecanoyl, n-C18:0) → CO2 + Phosphatidylethanolamine (dioctadecanoyl, n-C18:0) in the cytosol. Phosphatidylserine decarboxylase (n-C18:0) (EC 4.1.1.65), no gene assigned.
- Glycerol 3-phosphate + Octadecanoyl-phosphate (n-C18:1) → H+ + 1-octadec-11-enoyl-sn-glycerol 3-phosphate + Phosphate in the cytosol. Acyl-phosphate:glycerol-3-phosphate acyltransferase (C18:1), no gene assigned.
- Glycerol 3-phosphate + Cis-tetradec-7-enoyl-[acyl-carrier protein] (n-C14:1) → ACP + 1-tetradec-7-enoyl-sn-glycerol 3-phosphate in the cytosol. Glycerol-3-phosphate acyltransferase (C14:1) (EC 2.3.1.15), no gene assigned.
- Glycerol 3-phosphate + Cis-hexadec-9-enoyl-[acyl-carrier protein] (n-C16:1) → 1-hexadec-9-enoyl-sn-glycerol 3-phosphate + ACP in the cytosol. Glycerol-3-phosphate acyltransferase (C16:1) (EC 2.3.1.15), no gene assigned.
- Glycerol 3-phosphate + Cis-octadec-11-enoyl-[acyl-carrier protein] (n-C18:1) → 1-octadec-11-enoyl-sn-glycerol 3-phosphate + ACP in the cytosol. Glycerol-3-phosphate acyltransferase (C18:1) (EC 2.3.1.15), no gene assigned.
- CDP-1,2-didodecanoylglycerol + Glycerol 3-phosphate → H+ + CMP C9H12N3O8P + Phosphatidylglycerophosphate (didodecanoyl, n-C12:0) in the cytosol. Phosphatidylglycerol synthase (n-C12:0) (EC 2.7.8.5), no gene assigned.
- H2O + Phosphatidylglycerophosphate (didodecanoyl, n-C12:0) → Phosphatidylglycerol (didodecanoyl, n-C12:0) + Phosphate in the cytosol. Phosphatidylglycerol phosphate phosphatase (n-C14:0) (EC 3.1.3.27), no gene assigned.
- CDP-1,2-ditetradecanoylglycerol + Glycerol 3-phosphate → H+ + Phosphatidylglycerophosphate (ditetradecanoyl, n-C14:0) + CMP C9H12N3O8P in the cytosol. Phosphatidylglycerol synthase (n-C14:0), no gene assigned.
- H2O + Phosphatidylglycerophosphate (ditetradecanoyl, n-C14:0) → Phosphate + Phosphatidylglycerol (ditetradecanoyl, n-C14:0) in the cytosol. Phosphatidylglycerol phosphate phosphatase (n-C14:0), no gene assigned.
- 2-Acyl-sn-glycero-3-phosphoglycerol (n-C14:0) + Phosphatidylglycerol (ditetradecanoyl, n-C14:0) → Glycerophosphoglycerol + Acyl phosphatidylglycerol (n-C14:0) in the cytosol. Lysophospholipase L2 (acyltransferase, 2-acyl-glycerophosphoglycerol, n-C14:0), no gene assigned.
- CDP-1,2-dioctadec-11-enoylglycerol + Glycerol 3-phosphate → H+ + CMP C9H12N3O8P + Phosphatidylglycerophosphate (dioctadec-11-enoyl, n-C18:1) in the cytosol. Phosphatidylglycerol synthase (n-C18:1) (EC 2.7.8.5), no gene assigned.
- H2O + Phosphatidylglycerophosphate (dioctadec-11-enoyl, n-C18:1) → Phosphate + Phosphatidylglycerol (dioctadec-11-enoyl, n-C18:1) in the cytosol. Phosphatidylglycerol phosphate phosphatase (n-C18:1) (EC 3.1.3.27), no gene assigned.
- 2 S-Adenosyl-L-methionine + Phosphatidylglycerol (dioctadec-11-enoyl, n-C18:1) → 2 H+ + Cyclopropane phosphatidylglycerol (dioctadec-11,12-cyclo-anoyl, n-C18:0 cyclo) + 2 S-Adenosyl-L-homocysteine in the cytosol. Cyclopropane fatty acid synthase (Phosphatidylglycerol, n-C18:0) (EC 2.1.1.79), no gene assigned.
- 2-Acyl-sn-glycero-3-phosphoethanolamine (n-C18:1) + Phosphatidylglycerol (dioctadec-11-enoyl, n-C18:1) → Sn-Glycero-3-phosphoethanolamine + Acyl phosphatidylglycerol (n-C18:1) in the cytosol. Lysophospholipase L2 (acyltransferase, 2-acyl-glycerophosphoethanolamine, n-C18:1), no gene assigned.
- H+ + Myristoyl-ACP (n-C14:0ACP) + Phosphate → ACP + Tetradecanoyl-phosphate (n-C14:0) in the cytosol. Acyl-(acyl carrier protein):phosphate acyltransferase (C14:0), no gene assigned.
- H2O + Tetradecanoyl-phosphate (n-C14:0) → 2 H+ + Tetradecanoate (n-C14:0) + Phosphate in the cytosol. Acylphosphatase (C14:0), no gene assigned.
- H+ + Phosphate + Cis-tetradec-7-enoyl-[acyl-carrier protein] (n-C14:1) → Tetradecanoyl-phosphate (n-C14:1) + ACP in the cytosol. Acyl-(acyl carrier protein):phosphate acyltransferase (C14:1), no gene assigned.
- H2O + Tetradecanoyl-phosphate (n-C14:1) → 2 H+ + Tetradecenoate (n-C14:1) + Phosphate in the cytosol. Acylphosphatase (C14:1), no gene assigned.
- 2-Acyl-sn-glycero-3-phosphoethanolamine (n-C14:1) + ATP C10H12N5O13P3 + Tetradecenoate (n-C14:1) → Diphosphate + AMP C10H12N5O7P + Phosphatidylethanolamine (ditetradec-7-enoyl, n-C14:1) in the cytosol. 2-acyl-glycerophospho-ethanolamine acyltransferase (n-C14:1), no gene assigned.
- 2-Acyl-sn-glycero-3-phosphoglycerol (n-C14:1) + ATP C10H12N5O13P3 + Tetradecenoate (n-C14:1) → Diphosphate + AMP C10H12N5O7P + Phosphatidylglycerol (ditetradec-7-enoyl, n-C14:1) in the cytosol. 2-acyl-glycerophospho-glycerol acyltransferase (n-C14:1), no gene assigned.
- 2-Acyl-sn-glycero-3-phosphoethanolamine (n-C14:1) + Phosphatidylglycerol (ditetradec-7-enoyl, n-C14:1) → Sn-Glycero-3-phosphoethanolamine + Acyl phosphatidylglycerol (n-C14:1) in the cytosol. Lysophospholipase L2 (acyltransferase, 2-acyl-glycerophosphoethanolamine, n-C14:1), no gene assigned.
- 2-Acyl-sn-glycero-3-phosphoglycerol (n-C14:1) + Phosphatidylglycerol (ditetradec-7-enoyl, n-C14:1) → Glycerophosphoglycerol + Acyl phosphatidylglycerol (n-C14:1) in the cytosol. Lysophospholipase L2 (acyltransferase, 2-acyl-glycerophosphoglycerol, n-C14:1), no gene assigned.
- H+ + Palmitoyl-ACP (n-C16:0ACP) + Phosphate → Hexadecanoyl-phosphate (n-C16:0) + ACP in the cytosol. Acyl-(acyl carrier protein):phosphate acyltransferase (C16:0), no gene assigned.
- H2O + Hexadecanoyl-phosphate (n-C16:0) → 2 H+ + Hexadecanoate (n-C16:0) + Phosphate in the cytosol. Acylphosphatase (C16:0), no gene assigned.
- 2-Acyl-sn-glycero-3-phosphoglycerol (n-C16:0) + ATP C10H12N5O13P3 + Hexadecanoate (n-C16:0) → Phosphatidylglycerol (dihexadecanoyl, n-C16:0) + Diphosphate + AMP C10H12N5O7P in the cytosol. 2-acyl-glycerophospho-glycerol acyltransferase (n-C16:0), no gene assigned.
- H+ + Cis-hexadec-9-enoyl-[acyl-carrier protein] (n-C16:1) + Phosphate → ACP + Hexadecanoyl-phosphate (n-C16:1) in the cytosol. Acyl-(acyl carrier protein):phosphate acyltransferase (C16:1), no gene assigned.
- H2O + Hexadecanoyl-phosphate (n-C16:1) → 2 H+ + Hexadecenoate (n-C16:1) + Phosphate in the cytosol. Acylphosphatase (C16:1), no gene assigned.
- 2-Acyl-sn-glycero-3-phosphoethanolamine (n-C16:1) + ATP C10H12N5O13P3 + Hexadecenoate (n-C16:1) → Phosphatidylethanolamine (dihexadec-9enoyl, n-C16:1) + Diphosphate + AMP C10H12N5O7P in the cytosol. 2-acyl-glycerophospho-ethanolamine acyltransferase (n-C16:1), no gene assigned.
- 2 S-Adenosyl-L-methionine + Phosphatidylethanolamine (dihexadec-9enoyl, n-C16:1) → 2 H+ + Cyclopropane phosphatidylethanolamine (dihexadec-9,10-cyclo-anoyl, n-C16:0 cyclo) + 2 S-Adenosyl-L-homocysteine in the cytosol. Cyclopropane fatty acid synthase (Phosphatidylethanolamine, n-C16:0) (EC 2.1.1.79), no gene assigned.
- H+ + Octadecanoyl-ACP (n-C18:0ACP) + Phosphate → ACP + Octadecanoyl-phosphate (n-C18:0) in the cytosol. Acyl-(acyl carrier protein):phosphate acyltransferase (C18:0), no gene assigned.
- H2O + Octadecanoyl-phosphate (n-C18:0) → 2 H+ + Octadecanoate (n-C18:0) + Phosphate in the cytosol. Acylphosphatase (C18:0), no gene assigned.
- 2-Acyl-sn-glycero-3-phosphoethanolamine (n-C18:0) + ATP C10H12N5O13P3 + Octadecanoate (n-C18:0) → Phosphatidylethanolamine (dioctadecanoyl, n-C18:0) + Diphosphate + AMP C10H12N5O7P in the cytosol. 2-acyl-glycerophospho-ethanolamine acyltransferase (n-C18:0) (EC 2.3.1.40), no gene assigned.
- 2-Acyl-sn-glycero-3-phosphoglycerol (n-C18:0) + ATP C10H12N5O13P3 + Octadecanoate (n-C18:0) → Phosphatidylglycerol (dioctadecanoyl, n-C18:0) + Diphosphate + AMP C10H12N5O7P in the cytosol. 2-acyl-glycerophospho-glycerol acyltransferase (n-C18:0), no gene assigned.
- 2-Acyl-sn-glycero-3-phosphoethanolamine (n-C18:0) + Phosphatidylglycerol (dioctadecanoyl, n-C18:0) → Sn-Glycero-3-phosphoethanolamine + Acyl phosphatidylglycerol (n-C18:0) in the cytosol. Lysophospholipase L2 (acyltransferase, 2-acyl-glycerophosphoethanolamine, n-C18:0), no gene assigned.
- 2-Acyl-sn-glycero-3-phosphoglycerol (n-C18:0) + Phosphatidylglycerol (dioctadecanoyl, n-C18:0) → Glycerophosphoglycerol + Acyl phosphatidylglycerol (n-C18:0) in the cytosol. Lysophospholipase L2 (acyltransferase, 2-acyl-glycerophosphoglycerol, n-C18:0), no gene assigned.
- H+ + Cis-octadec-11-enoyl-[acyl-carrier protein] (n-C18:1) + Phosphate → ACP + Octadecanoyl-phosphate (n-C18:1) in the cytosol. Acyl-(acyl carrier protein):phosphate acyltransferase (C18:1), no gene assigned.
- H2O + Octadecanoyl-phosphate (n-C18:1) → 2 H+ + Octadecenoate (n-C18:1) + Phosphate in the cytosol. Acylphosphatase (C18:1), no gene assigned.
- 2-Acyl-sn-glycero-3-phosphoethanolamine (n-C18:1) + ATP C10H12N5O13P3 + Octadecenoate (n-C18:1) → Phosphatidylethanolamine (dioctadec-11-enoyl, n-C18:1) + Diphosphate + AMP C10H12N5O7P in the cytosol. 2-acyl-glycerophospho-ethanolamine acyltransferase (n-C18:1), no gene assigned.
- 2 S-Adenosyl-L-methionine + Phosphatidylethanolamine (dioctadec-11-enoyl, n-C18:1) → Cyclopropane phosphatidylethanolamine (dioctadec-11,12-cyclo-anoyl, n-C18:0 cyclo) + 2 H+ + 2 S-Adenosyl-L-homocysteine in the cytosol. Cyclopropane fatty acid synthase (Phosphatidylethanolamine, n-C18:0) (EC 2.1.1.79), no gene assigned.
- 1-dodecanoyl-sn-glycerol 3-phosphate + Dodecanoyl-ACP (n-C12:0ACP) → ACP + 1,2-didodecanoyl-sn-glycerol 3-phosphate in the cytosol. 1-tetradecanoyl-sn-glycerol 3-phosphate O-acyltransferase (n-C12:0) (EC 2.3.1.51), no gene assigned.
- CTP C9H12N3O14P3 + H+ + 1,2-didodecanoyl-sn-glycerol 3-phosphate → CDP-1,2-didodecanoylglycerol + Diphosphate in the cytosol. CDP-diacylglycerol synthetase (n-C12:0) (EC 2.7.7.41), no gene assigned.
- CDP-1,2-didodecanoylglycerol + ser-L → H+ + Phosphatidylserine (didodecanoyl, n-C12:0) + CMP C9H12N3O8P in the cytosol. Phosphatidylserine syntase (n-C12:0) (EC 2.7.8.8), no gene assigned.
- H+ + Phosphatidylserine (didodecanoyl, n-C12:0) → CO2 + Phosphatidylethanolamine (didodecanoyl, n-C12:0) in the cytosol. Phosphatidylserine decarboxylase (n-C12:0) (EC 4.1.1.65), no gene assigned.
- H2O + 1,2-didodecanoyl-sn-glycerol 3-phosphate → 1,2-Diacyl-sn-glycerol (didodecanoyl, n-C12:0) + Phosphate in the cytosol. Phosphatidate phosphatase (n-C12:0), no gene assigned.
- 1,2-Diacyl-sn-glycerol (didodecanoyl, n-C12:0) + ATP C10H12N5O13P3 → ADP C10H12N5O10P2 + H+ + 1,2-didodecanoyl-sn-glycerol 3-phosphate in the cytosol. Diacylglycerol kinase (n-C12:0), no gene assigned.
- Applipoprotein + Phosphatidylethanolamine (dihexadecanoyl, n-C16:0) → 2-Acyl-sn-glycero-3-phosphoethanolamine (n-C16:0) + Lipoprotein in the periplasm. Apolipoprotein N-acyltransferase (phosphatidylethanolamine, periplasm), no gene assigned.
- CDP-1,2-ditetradecanoylglycerol + H2O → 1,2-ditetradecanoyl-sn-glycerol 3-phosphate + 2 H+ + CMP C9H12N3O8P in the cytosol. CDP-Diacylglycerol pyrophostatase (n-C14:0) (EC 3.6.1.26), no gene assigned.
- CDP-1,2-ditetradec-7-enoylglycerol + H2O → 2 H+ + 1,2-ditetradec-7-enoyl-sn-glycerol 3-phosphate + CMP C9H12N3O8P in the cytosol. CDP-Diacylglycerol pyrophostatase (n-C14:1) (EC 3.6.1.26), no gene assigned.
- Cardiolipin (tetratetradecanoyl, n-C14:0) + H2O → Phosphatidylglycerol (ditetradecanoyl, n-C14:0) + 1,2-ditetradecanoyl-sn-glycerol 3-phosphate + H+ in the periplasm. Cardiolipin hydrolase (periplasm, n-C14:0), no gene assigned.
- H2O + 1,2-ditetradecanoyl-sn-glycerol 3-phosphate → 1,2-Diacyl-sn-glycerol (ditetradecanoyl, n-C14:0) + Phosphate in the periplasm. Phosphatidate phosphatase (periplasmic, n-C14:0), no gene assigned.
- H2O + 1,2-ditetradecanoyl-sn-glycerol 3-phosphate → Tetradecanoate (n-C14:0) + 2-tetradecanoyl-sn-glycerol 3-phosphate in the periplasm. Phospholipase A1 (phosphatidate, n-C14:0) (periplasm) (EC 3.1.1.32), no gene assigned.
- H2O + Phosphatidylglycerol (ditetradecanoyl, n-C14:0) → 2-Acyl-sn-glycero-3-phosphoglycerol (n-C14:0) + Tetradecanoate (n-C14:0) + H+ in the periplasm. Phospholipase A1 (phosphatidylglycerol, n-C14:0) (periplasm), no gene assigned.
- Cardiolipin (tetraoctadec-11-enoyl, n-C18:1) + H2O → Phosphatidylglycerol (dioctadec-11-enoyl, n-C18:1) + 1,2-dioctadec-11-enoyl-sn-glycerol 3-phosphate + H+ in the periplasm. Cardiolipin hydrolase (periplasm, n-C18:1), no gene assigned.
- H2O + 1,2-dioctadec-11-enoyl-sn-glycerol 3-phosphate → Phosphate + 1,2-Diacyl-sn-glycerol (dioctadec-11-enoyl, n-C18:1) in the periplasm. Phosphatidate phosphatase (periplasmic, n-C18:1), no gene assigned.
- H2O + 1,2-dioctadec-11-enoyl-sn-glycerol 3-phosphate → Octadecenoate (n-C18:1) + 1-octadec-11-enoyl-sn-glycerol 3-phosphate + H+ in the periplasm. Phospholipase A2 (phosphatidate, n-C18:1) (periplasm), no gene assigned.
- 1-octadec-11-enoyl-sn-glycerol 3-phosphate + H2O → Octadecenoate (n-C18:1) + Glycerol 3-phosphate + H+ in the periplasm. Lysophospholipase L1 (2-acylglycerophosphotidate, n-C18:1) (periplasm), no gene assigned.
- H2O + Phosphatidylglycerol (dioctadec-11-enoyl, n-C18:1) → Octadecenoate (n-C18:1) + H+ + 2-Acyl-sn-glycero-3-phosphoglycerol (n-C18:1) in the periplasm. Phospholipase A1 (phosphatidylglycerol, n-C18:1) (periplasm), no gene assigned.